One subsystem of B_longum_NCC2705 (cumbof/muODE), a genome-scale metabolic model of an organism or community that the file does not name: 5 reactions and 4 genes.

reaction | equation | compartment | EC | gene rule | PMID
5-phosphoribosylamine:diphosphate phospho-alpha-D-ribosyltransferase (glutamate-amidating) | H2O + L-Glutamine + PRPP -> H+ + L-Glutamate + PPi + 5-Phosphoribosylamine | cytosol | 2.4.2.14 | NC_004307_2_818 | -
5-Phospho-D-ribosylamine:glycine ligase (ADP-forming) | ATP + Glycine + 5-Phosphoribosylamine -> H+ + ADP + Phosphate + GAR | cytosol | 6.3.4.13 | NC_004307_2_820 | -
glycinamide ribonucleotide transformylase | ATP + Formate + GAR -> H+ + ADP + Phosphate + N-Formyl-GAR | cytosol | 6.3.1.21 | NC_004307_2_801 | -
5'-Phosphoribosylformylglycinamide:L-glutamine amido-ligase (ADP-forming) | H2O + ATP + L-Glutamine + N-Formyl-GAR -> H+ + ADP + Phosphate + L-Glutamate + 5'-Phosphoribosylformylglycinamidine | cytosol | 6.3.5.3 | - | -
2-(Formamido)-N1-(5-phosphoribosyl)acetamidine cyclo-ligase (ADP-forming) | ATP + 5'-Phosphoribosylformylglycinamidine -> H+ + ADP + Phosphate + AIR | cytosol | 6.3.3.1 | NC_004307_2_819 | -

Genes: NC_004307_2_818, NC_004307_2_820, NC_004307_2_819, NC_004307_2_801

Subsystem: 5-aminoimidazole ribonucleotide biosynthesis II